2420310.3 (emmamglass/Bacterial_Pathogens_GENRE_Database): Histidine metabolism
Organism: Streptococcus sp. FDAARGOS_522
3 reactions and 2 genes.
The model file names no subsystems; reactions are grouped by the subsystem or pathway that their identifiers have in BiGG, VMH, KEGG or MetaCyc, so a group may be only a fragment of its pathway.
The model names genes by KEGG entries, such as sagm:BSA_12960. These are probably homologs, not this organism's own genes.

reaction | equation | compartment | EC | gene rule | PMID
rxn30698_c: HISTIDPHOS-RXN | L-histidinol-phosphate + H2O → L-Histidinol + Phosphate | cytosol | 3.1.3.15 | sagm:BSA_12960 | -
rxn19830_c: GLUTAMIDOTRANS-RXN | phosphoribulosylformimino-AICAR-phosphate + L-Glutamine → D-erythro-imidazol-glycerol-phosphate + L-Glutamate + H+ + AICAR | cytosol | 2.4.2.-, 4.1.3.-, 4.3.2.10 | rsy:RSUY_05230 | -
rxn00866_c: L-Histidine Carboxy-Lyase (Histamine-Forming) | H+ + L-Histidine → Histamine + CO2 | cytosol | 4.1.1.22, 4.1.1.28 | - | -